One subsystem of AGORA2 Enterococcus faecalis 7330245 2, a genome-scale metabolic model of Enterococcus faecalis 7330245 2, version 2.01: 7 reactions and 6 genes.

1. 4-hydroxy-tetrahydrodipicolinate synthase
   L-Aspartate 4-semialdehyde + Pyruvate ⇌ 4-hydroxy-tetrahydrodipicolinate + H2O + H+  (cytosol)
   Genes: 1151200.3.1247.peg

2. 4-hydroxy-tetrahydrodipicolinate reductase
   4-hydroxy-tetrahydrodipicolinate + H+ + NADH ⇌ H2O + NAD+ + 2,3,4,5-Tetrahydrodipicolinate  (cytosol)
   Genes: 1151200.3.1561.peg

3. L,L-diaminopimelate aminotransferase (irreversible)
   L-glutamate + H2O + H+ + 2,3,4,5-Tetrahydrodipicolinate → LL-2,6-Diaminoheptanedioate + 2-Oxoglutarate  (cytosol)
   Genes: 1151200.3.1203.peg

4. diaminopimelate epimerase, EC 5.1.1.7
   LL-2,6-Diaminoheptanedioate ⇌ meso-2,6-Diaminoheptanedioate  (cytosol)
   Genes: Q9U_RS06050

5. Acetyl-L,L-diaminopimelate aminotransferase, EC 2.6.1.-
   2-Oxoglutarate + N6-Acetyl-LL-2,6-diaminoheptanedioate ⇌ N Acetyl L 2 amino 6 oxopimelate + L-glutamate  (cytosol)
   Genes: 1151200.3.1204.peg

6. N-acetyl-L,L-diaminopimelate deacetylase irreversible
   H2O + N6-Acetyl-LL-2,6-diaminoheptanedioate → LL-2,6-Diaminoheptanedioate + Acetate  (cytosol)
   Genes: 1151200.3.433_17.peg

7. lysine decarboxylase, EC 4.1.1.18
   H+ + L-lysine → 1,5-Diaminopentane + CO2  (cytosol)

Subsystem: Lysine metabolism